2-Acyl-sn-glycero-3-phosphoglycerol (N-C16:1) metabolism (SMP0685658)

Organism: Dysgonomonas gadei
Category: Metabolite Pathway / Metabolic
Propagated by homology from SMP0653539

Summary
The metabolism of 1-Acyl-sn-glycero-3-phosphoethanolamine compounds represents a tightly coordinated sequence of biosynthetic and degradative processes that connect lipid metabolism with central carbon pathways such as glycolysis. The pathway typically begins with the formation of glycerol 3-phosphate, generated through the NADPH-dependent reduction of dihydroxyacetone phosphate (DHAP) by glycerol-3-phosphate dehydrogenase, linking the lipid pathway to glycolytic intermediates. This glycerol 3-phosphate then serves as a foundational scaffold for phospholipid biosynthesis. In the first acylation step, glycerol-3-phosphate acyltransferase transfers an acyl group from a corresponding acyl-CoA (such as lauroyl-, myristoyl-, or palmitoyl-CoA) to the sn-1 position, producing a lysophosphatidic acid (LysoPA) species. A second acyl chain, typically unsaturated, is added at the sn-2 position by 1-acylglycerol-3-phosphate O-acyltransferase, forming a fully acylated phosphatidic acid (PA). This PA is then activated by CDP-diglyceride synthetase using cytidine triphosphate (CTP) to yield CDP-diacylglycerol (CDP-DG), a key intermediate in the biosynthesis of phospholipids. Through the action of phosphatidylserine synthase, L-serine is incorporated to form phosphatidylserine (PS), which is subsequently decarboxylated by phosphatidylserine decarboxylase to produce phosphatidylethanolamine (PE). This PE can then undergo N-acylation of its ethanolamine headgroup, catalyzed by phospholipase A1, which transfers an additional acyl group (often saturated) from an acyl-CoA to form 1-Acyl-sn-glycero-3-phosphoethanolamine (N-acyl-PE). At this point, the N-acyl-PE molecule may function as a membrane-associated signaling or structural lipid. However, it can also be routed back into central metabolism. Glycerophosphoryl diester phosphodiesterase hydrolyzes the compound to yield 1-acyl-sn-glycerol 3-phosphate, ethanolamine, and a proton. The liberated ethanolamine is further catabolized by ethanolamine ammonia-lyase, which converts it into acetaldehyde and ammonia. Acetaldehyde is then oxidized by acetaldehyde dehydrogenase in the presence of NAD⁺ and Coenzyme A to form acetyl-CoA, a core metabolic intermediate that feeds directly into the TCA cycle or glycolysis via the acetyl-CoA.